Metabolic pathways - Marasmius oreades (fairy-ring mushroom) (part 3 of 9)
KEGG pathway more01100
Organism: Marasmius oreades (fairy-ring mushroom) (Eukaryotes > Fungi > Basidiomycetes > Agaricomycetes)
Genes are placed on KEGG's reference pathway by orthology. The organism may not use every step.

[Adenine ribonucleotide biosynthesis, IMP => ADP,ATP (module M00049, complete in this genome)]
(1) IMP <=> N6-(1,2-Dicarboxyethyl)-AMP. GTP + IMP + L-Aspartate <=> GDP + Orthophosphate + N6-(1,2-Dicarboxyethyl)-AMP (R01135, EC 6.3.4.4). Catalysed by adenylosuccinate synthase: E1B28_003282 (66072358).
(2) N6-(1,2-Dicarboxyethyl)-AMP <=> AMP. N6-(1,2-Dicarboxyethyl)-AMP <=> Fumarate + AMP (R01083, EC 4.3.2.2). Catalysed by adenylosuccinate lyase: ADE13, E1B28_004995.
(3) AMP => ADP. ATP + AMP <=> 2 ADP (R00127, EC 2.7.4.3). Catalysed by adenylate kinase: ADK1 (66071445); adenylate kinase: E1B28_001211 (66070287). Alternatively: Nucleoside triphosphate + AMP <=> NDP + ADP (R00333, EC 2.7.4.10). Catalysed by nucleoside-triphosphate--adenylate kinase: E1B28_008869 (66077945).
(4) ADP <=> ATP. ATP + NDP <=> ADP + Nucleoside triphosphate (R00331, EC 2.7.4.6). Catalysed by nucleoside-diphosphate kinase: NME11.

[Assimilatory sulfate reduction, sulfate => H2S (module M00176, complete in this genome)]
(1) Sulfate <=> Adenylyl sulfate. ATP + Sulfate <=> Diphosphate + Adenylyl sulfate (R00529, EC 2.7.7.4). Catalysed by sulfate adenylyltransferase: MET3 (66069766).
(2) Adenylyl sulfate <=> 3'-Phosphoadenylyl sulfate. ATP + Adenylyl sulfate <=> ADP + 3'-Phosphoadenylyl sulfate (R00509, EC 2.7.1.25). Catalysed by adenylylsulfate kinase: MET14 (66079011).
(3) 3'-Phosphoadenylyl sulfate <=> Sulfite. Thioredoxin + 3'-Phosphoadenylyl sulfate <=> Thioredoxin disulfide + Sulfite + Adenosine 3',5'-bisphosphate (R02021, EC 1.8.4.8). Catalysed by phosphoadenosine phosphosulfate reductase: E1B28_004727 (66073803).
(4) Sulfite <=> Hydrogen sulfide. Hydrogen sulfide + 3 NADP+ + 3 H2O <=> Sulfite + 3 NADPH + 3 H+ (R00858, EC 1.8.1.2). Catalysed by sulfite reductase (NADPH) flavoprotein alpha-component: E1B28_004490 (66073566); sulfite reductase (NADPH) hemoprotein beta-component: E1B28_007453 (66076529).

[Glycine cleavage system (module M00621, complete in this genome)]
(1) Glycine + Lipoylprotein <=> [Protein]-S8-aminomethyldihydrolipoyllysine + CO2 (R03425, EC 1.4.4.2). Catalysed by glycine cleavage system P protein (glycine dehydrogenase): E1B28_001430 (66070506).
(2) [Protein]-S8-aminomethyldihydrolipoyllysine + Tetrahydrofolate <=> Dihydrolipoylprotein + 5,10-Methylenetetrahydrofolate + Ammonia (R04125, EC 2.1.2.10). Catalysed by glycine cleavage system T protein (aminomethyltransferase): E1B28_002168 (66071244).
(3) Dihydrolipoylprotein <=> Lipoylprotein. Dihydrolipoylprotein + NAD+ <=> Lipoylprotein + NADH + H+ (R03815, EC 1.8.1.4). Catalysed by dihydrolipoyl dehydrogenase: LPD1.
(4) From the substrate of step 2: Glycine + Tetrahydrofolate <=> Ammonia + 5,10-Methylenetetrahydrofolate. Glycine + Tetrahydrofolate + NAD+ <=> 5,10-Methylenetetrahydrofolate + Ammonia + CO2 + NADH + H+ (R01221, EC 1.4.1.27). Catalysed by glycine cleavage system P protein (glycine dehydrogenase): E1B28_001430; dihydrolipoyl dehydrogenase: LPD1; glycine cleavage system T protein (aminomethyltransferase): E1B28_002168; glycine cleavage system H protein: E1B28_001146 (66070222).

[Galactose degradation, Leloir pathway, galactose => alpha-D-glucose-1P (module M00632, complete in this genome)]
(1) D-Galactose <=> alpha-D-Galactose (R10619, EC 5.1.3.3). Catalysed by aldose 1-epimerase: E1B28_004200 (66073276), E1B28_010911 (66079986), E1B28_011762 (66080837).
(2) alpha-D-Galactose <=> alpha-D-Galactose 1-phosphate. ATP + alpha-D-Galactose <=> ADP + alpha-D-Galactose 1-phosphate (R01092, EC 2.7.1.6). Catalysed by galactokinase: E1B28_010910 (66079985).
(3) alpha-D-Galactose 1-phosphate + UDP-glucose <=> UDP-alpha-D-galactose + D-Glucose 1-phosphate. UDP-glucose + alpha-D-Galactose 1-phosphate <=> D-Glucose 1-phosphate + UDP-alpha-D-galactose (R00955, EC 2.7.7.12). Catalysed by UDPglucose--hexose-1-phosphate uridylyltransferase: E1B28_002641 (66071717).
(4) UDP-alpha-D-galactose <=> UDP-glucose. UDP-glucose <=> UDP-alpha-D-galactose (R00291, EC 5.1.3.2). Catalysed by UDP-glucose 4-epimerase: E1B28_001741 (66070817).

[Leucine biosynthesis, 2-oxoisovalerate => 2-oxoisocaproate (module M00432, complete in this genome)]
(1) 3-Methyl-2-oxobutanoic acid + Acetyl-CoA <=> alpha-Isopropylmalate. alpha-Isopropylmalate + CoA <=> Acetyl-CoA + 3-Methyl-2-oxobutanoic acid + H2O (R01213, EC 2.3.3.13). Catalysed by 2-isopropylmalate synthase: E1B28_005877 (66074953), E1B28_009071 (66078147).
(2) alpha-Isopropylmalate => (2R,3S)-3-Isopropylmalate. alpha-Isopropylmalate <=> 2-Isopropylmaleate + H2O (R03968, EC 4.2.1.33). Catalysed by 3-isopropylmalate dehydratase: E1B28_004537 (66073613). Then: (2R,3S)-3-Isopropylmalate <=> 2-Isopropylmaleate + H2O (R04001, EC 4.2.1.33). Catalysed by 3-isopropylmalate dehydratase: E1B28_004537.
(3) (2R,3S)-3-Isopropylmalate <=> 4-Methyl-2-oxopentanoate. (2R,3S)-3-Isopropylmalate + NAD+ <=> (2S)-2-Isopropyl-3-oxosuccinate + NADH + H+ (R04426, EC 1.1.1.85). Catalysed by 3-isopropylmalate dehydrogenase: LEU2 (66073187). Then: 4-Methyl-2-oxopentanoate + CO2 <=> (2S)-2-Isopropyl-3-oxosuccinate (R01652). Non-enzymatic.

[Fatty acid biosynthesis, initiation (module M00082, complete in this genome)]
(1) Acetyl-CoA <=> Malonyl-CoA. ATP + Acetyl-CoA + HCO3- <=> ADP + Orthophosphate + Malonyl-CoA (R00742, EC 6.4.1.2). Catalysed by acetyl-CoA carboxylase / biotin carboxylase 1: E1B28_007224 (66076300).
(2) Malonyl-CoA <=> Malonyl-[acyl-carrier protein]. Malonyl-CoA + Acyl-carrier protein <=> CoA + Malonyl-[acyl-carrier protein] (R01626, EC 2.3.1.86). Catalysed by fatty acid synthase subunit beta, fungi type: E1B28_011100.
(3) From the substrate of step 1: Acetyl-CoA <=> Acetyl-[acyl-carrier protein]. Acetyl-CoA + Acyl-carrier protein <=> CoA + Acetyl-[acyl-carrier protein] (R01624, EC 2.3.1.86). Catalysed by fatty acid synthase subunit beta, fungi type: E1B28_011100.
(4) Acetyl-[acyl-carrier protein] + Malonyl-[acyl-carrier protein] <=> Acetoacetyl-[acp]. Reaction R04355 (E1B28_011100), as in step 1 of module M00083.

[UDP-GlcNAc biosynthesis, eukaryotes, Fru-6P => UDP-GlcNAc (module M00892, complete in this genome)]
(1) D-Fructose 6-phosphate <=> D-Glucosamine 6-phosphate. L-Glutamine + D-Fructose 6-phosphate <=> L-Glutamate + D-Glucosamine 6-phosphate (R00768, EC 2.6.1.16). Catalysed by glutamine---fructose-6-phosphate transaminase (isomerizing): GFA1 (66074755).
(2) D-Glucosamine 6-phosphate <=> N-Acetyl-D-glucosamine 6-phosphate. Acetyl-CoA + D-Glucosamine 6-phosphate <=> CoA + N-Acetyl-D-glucosamine 6-phosphate (R02058, EC 2.3.1.4). Catalysed by glucosamine-phosphate N-acetyltransferase: E1B28_006006 (66075082).
(3) N-Acetyl-D-glucosamine 6-phosphate <=> N-Acetyl-alpha-D-glucosamine 1-phosphate (R08193, EC 5.4.2.3). Catalysed by phosphoacetylglucosamine mutase: E1B28_000969 (66070045).
(4) N-Acetyl-alpha-D-glucosamine 1-phosphate <=> UDP-N-acetyl-alpha-D-glucosamine. UTP + N-Acetyl-alpha-D-glucosamine 1-phosphate <=> Diphosphate + UDP-N-acetyl-alpha-D-glucosamine (R00416, EC 2.7.7.23). Catalysed by UDP-N-acetylglucosamine/UDP-N-acetylgalactosamine diphosphorylase: E1B28_001487 (66070563).

[Proline metabolism (module M00972, complete in this genome)]
(1) L-Ornithine <=> L-Glutamate 5-semialdehyde. L-Ornithine + 2-Oxoglutarate <=> L-Glutamate 5-semialdehyde + L-Glutamate (R00667, EC 2.6.1.13). Catalysed by ornithine--oxo-acid transaminase: CAR2 (66082774).
(2) L-Glutamate 5-semialdehyde <=> (S)-1-Pyrroline-5-carboxylate. L-Glutamate 5-semialdehyde <=> (S)-1-Pyrroline-5-carboxylate + H2O (R03314). Non-enzymatic.
(3) (S)-1-Pyrroline-5-carboxylate <=> L-Proline. L-Proline + NAD+ <=> (S)-1-Pyrroline-5-carboxylate + NADH + H+ (R01248, EC 1.5.1.2). Catalysed by pyrroline-5-carboxylate reductase: E1B28_008730 (66077806). Alternatively: L-Proline + NADP+ <=> (S)-1-Pyrroline-5-carboxylate + NADPH + H+ (R01251, EC 1.5.1.2). Catalysed by pyrroline-5-carboxylate reductase: E1B28_008730.
(4) L-Proline <=> (S)-1-Pyrroline-5-carboxylate. L-Proline + Quinone <=> (S)-1-Pyrroline-5-carboxylate + Hydroquinone (R01253, EC 1.5.5.2). Catalysed by proline dehydrogenase: E1B28_009686 (66078762).

[Tyrosine biosynthesis, chorismate => HPP => tyrosine (module M00025, complete in this genome)]
(1) Chorismate <=> Prephenate (R01715, EC 5.4.99.5). Catalysed by chorismate mutase: E1B28_012403 (66081478).
(2) Prephenate <=> 3-(4-Hydroxyphenyl)pyruvate. Prephenate + NADP+ <=> 3-(4-Hydroxyphenyl)pyruvate + CO2 + NADPH + H+ (R01730, EC 1.3.1.13). Catalysed by prephenate dehydrogenase (NADP+): E1B28_000324 (66069400).
(3) 3-(4-Hydroxyphenyl)pyruvate <=> L-Tyrosine. L-Tyrosine + 2-Oxoglutarate <=> 3-(4-Hydroxyphenyl)pyruvate + L-Glutamate (R00734, EC 2.6.1.1, 2.6.1.5, 2.6.1.57, 2.6.1.9). Catalysed by histidinol-phosphate aminotransferase: E1B28_011417; aromatic amino acid aminotransferase I / 2-aminoadipate transaminase: E1B28_013419; aspartate aminotransferase, mitochondrial: GOT2 (66070206).

[C10-C20 isoprenoid biosynthesis, non-plant eukaryotes (module M00367, complete in this genome)]
(1) Dimethylallyl diphosphate + Isopentenyl diphosphate <=> Geranyl diphosphate. Dimethylallyl diphosphate + Isopentenyl diphosphate <=> Diphosphate + Geranyl diphosphate (R01658, EC 2.5.1.1). Catalysed by farnesyl diphosphate synthase: E1B28_004721 (66073797); geranylgeranyl diphosphate synthase, type III: E1B28_013435 (66082510).
(2) Geranyl diphosphate + Isopentenyl diphosphate <=> trans,trans-Farnesyl diphosphate. Geranyl diphosphate + Isopentenyl diphosphate <=> Diphosphate + trans,trans-Farnesyl diphosphate (R02003, EC 2.5.1.10). Catalysed by farnesyl diphosphate synthase: E1B28_004721; geranylgeranyl diphosphate synthase, type III: E1B28_013435.
(3) trans,trans-Farnesyl diphosphate + Isopentenyl diphosphate <=> Geranylgeranyl diphosphate. trans,trans-Farnesyl diphosphate + Isopentenyl diphosphate <=> Diphosphate + Geranylgeranyl diphosphate (R02061, EC 2.5.1.29). Catalysed by geranylgeranyl diphosphate synthase, type III: E1B28_013435.

[Proline biosynthesis, glutamate => proline (module M00015, complete in this genome)]
(1) L-Glutamate <=> L-Glutamyl 5-phosphate. ATP + L-Glutamate <=> ADP + L-Glutamyl 5-phosphate (R00239, EC 2.7.2.11). Catalysed by glutamate 5-kinase: E1B28_007300 (66076376).
(2) L-Glutamyl 5-phosphate <=> L-Glutamate 5-semialdehyde. L-Glutamate 5-semialdehyde + Orthophosphate + NADP+ <=> L-Glutamyl 5-phosphate + NADPH + H+ (R03313, EC 1.2.1.41). Catalysed by glutamate-5-semialdehyde dehydrogenase: E1B28_007588 (66076664).
(3) L-Glutamate 5-semialdehyde <=> (S)-1-Pyrroline-5-carboxylate. L-Glutamate 5-semialdehyde <=> (S)-1-Pyrroline-5-carboxylate + H2O (R03314). Non-enzymatic.
(4) (S)-1-Pyrroline-5-carboxylate <=> L-Proline. Reaction R01251 (E1B28_008730), as in step 3 of module M00972.

[Acylglycerol degradation (module M00098, complete in this genome)]
(1) Triacylglycerol <=> 1,2-Diacyl-sn-glycerol. Triacylglycerol + H2O <=> 1,2-Diacyl-sn-glycerol + Fatty acid (R02250, EC 3.1.1.3). Catalysed by triacylglycerol lipase: E1B28_000888 (66069964), E1B28_012785 (66081860); lipase ATG15: E1B28_002281 (66071357), E1B28_009022 (66078098), E1B28_011084 (66080159).
(2) 1,2-Diacyl-sn-glycerol <=> 1-Acylglycerol. 1,2-Diacyl-sn-glycerol + H2O <=> 1-Acylglycerol + Fatty acid (R02687, EC 3.1.1.3). Catalysed by triacylglycerol lipase: E1B28_000888, E1B28_012785; lipase ATG15: E1B28_002281, E1B28_009022, E1B28_011084.
(3) 1-Acylglycerol <=> Glycerol. 1-Acylglycerol + H2O <=> Glycerol + Fatty acid (R01351, EC 3.1.1.23). Catalysed by acylglycerol lipase: E1B28_010234 (66079310).

[UDP-Glc biosynthesis, Glc => UDP-Glc (module M00549, complete in this genome)]
(1) alpha-D-Glucose <=> alpha-D-Glucose 6-phosphate. Reaction R01786 (E1B28_004041, E1B28_006363), as in step 1 of module M00001.
(2) alpha-D-Glucose 6-phosphate <=> D-Glucose 1-phosphate. D-Glucose 1-phosphate <=> alpha-D-Glucose 6-phosphate (R00959, EC 5.4.2.2). Catalysed by phosphoglucomutase: E1B28_007393 (66076469).
(3) D-Glucose 1-phosphate <=> UDP-glucose. UTP + D-Glucose 1-phosphate <=> Diphosphate + UDP-glucose (R00289, EC 2.7.7.9). Catalysed by UTP--glucose-1-phosphate uridylyltransferase: E1B28_000618 (66069694).

[Pectin degradation (module M00081, complete in this genome)]
(1) Pectin <=> Pectate. Pectin + n H2O <=> n Methanol + Pectate (R02362, EC 3.1.1.11). Catalysed by pectinesterase: E1B28_002355 (66071431), E1B28_013355 (66082430).
(2) Pectate <=> Digalacturonate. Pectate + H2O <=> Digalacturonate + Pectate (R02360, EC 3.2.1.15). Catalysed by polygalacturonase: E1B28_008042 (66077118).
(3) Digalacturonate <=> D-Galacturonate. Digalacturonate + H2O <=> 2 D-Galacturonate (R07413, EC 3.2.1.67). Catalysed by galacturan 1,4-alpha-galacturonidase: E1B28_006367 (66075443).

[Phosphatidylcholine (PC) biosynthesis, PE => PC (module M00091, complete in this genome)]
(1) Phosphatidylethanolamine <=> Phosphatidyl-N-methylethanolamine. S-Adenosyl-L-methionine + Phosphatidylethanolamine <=> S-Adenosyl-L-homocysteine + Phosphatidyl-N-methylethanolamine (R02056, EC 2.1.1.17). Catalysed by phosphatidylethanolamine/phosphatidyl-N-methylethanolamine N-methyltransferase: E1B28_005225 (66074301), E1B28_006781 (66075857), E1B28_013595 (66082670); phosphatidylethanolamine N-methyltransferase: CHO2 (66082783).
(2) Phosphatidyl-N-methylethanolamine <=> Phosphatidyl-N-dimethylethanolamine. S-Adenosyl-L-methionine + Phosphatidyl-N-methylethanolamine <=> S-Adenosyl-L-homocysteine + Phosphatidyl-N-dimethylethanolamine (R03424, EC 2.1.1.71). Catalysed by phosphatidylethanolamine/phosphatidyl-N-methylethanolamine N-methyltransferase: E1B28_005225, E1B28_006781, E1B28_013595.
(3) Phosphatidyl-N-dimethylethanolamine <=> Phosphatidylcholine. S-Adenosyl-L-methionine + Phosphatidyl-N-dimethylethanolamine <=> S-Adenosyl-L-homocysteine + Phosphatidylcholine (R01320, EC 2.1.1.71). Catalysed by phosphatidylethanolamine/phosphatidyl-N-methylethanolamine N-methyltransferase: E1B28_005225, E1B28_006781, E1B28_013595.

[Phosphatidylethanolamine (PE) biosynthesis, PA => PS => PE (module M00093, complete in this genome)]
(1) Phosphatidate <=> CDP-diacylglycerol. CTP + Phosphatidate <=> Diphosphate + CDP-diacylglycerol (R01799, EC 2.7.7.41). Catalysed by phosphatidate cytidylyltransferase: E1B28_000518 (66069594).
(2) CDP-diacylglycerol <=> Phosphatidylserine. CDP-diacylglycerol + L-Serine <=> CMP + Phosphatidylserine (R01800, EC 2.7.8.8). Catalysed by CDP-diacylglycerol---serine O-phosphatidyltransferase: E1B28_008691 (66077767).
(3) Phosphatidylserine <=> Phosphatidylethanolamine. Phosphatidylserine <=> Phosphatidylethanolamine + CO2 (R02055, EC 4.1.1.65). Catalysed by phosphatidylserine decarboxylase: E1B28_001920 (66070996), E1B28_003550 (66072626), E1B28_005554 (66074630), E1B28_007162 (66076238), E1B28_009129 (66078205), E1B28_009131 (66078207), E1B28_009238 (66078314), E1B28_010722 (66079797), E1B28_013220 (66082295).

[Arginine biosynthesis, ornithine => arginine (module M00844, complete in this genome)]
(1) Carbamoyl phosphate + L-Ornithine <=> L-Citrulline. Carbamoyl phosphate + L-Ornithine <=> Orthophosphate + L-Citrulline (R01398, EC 2.1.3.3). Catalysed by ornithine carbamoyltransferase: E1B28_003306 (66072382).
(2) L-Citrulline + L-Aspartate <=> N-(L-Arginino)succinate. ATP + L-Citrulline + L-Aspartate <=> AMP + Diphosphate + N-(L-Arginino)succinate (R01954, EC 6.3.4.5). Catalysed by argininosuccinate synthase: ARG1 (66076251).
(3) N-(L-Arginino)succinate <=> L-Arginine + Fumarate. N-(L-Arginino)succinate <=> Fumarate + L-Arginine (R01086, EC 4.3.2.1). Catalysed by argininosuccinate lyase: E1B28_007314 (66076390).

[Glycogen biosynthesis, glucose-1P => glycogen/starch (module M00854, complete in this genome)]
(1) D-Glucose 1-phosphate <=> UDP-glucose. Reaction R00289 (E1B28_000618), as in step 3 of module M00549.
(2) UDP-glucose <=> Amylose. UDP-glucose + Amylose <=> UDP + Amylose (R00292, EC 2.4.1.11). Catalysed by glycogen synthase: GSY1 (66072983); glycogenin: E1B28_001415 (66070491).
(3) From the substrate of step 1: D-Glucose 1-phosphate <=> ADP-glucose. Reaction R00948. No gene is listed for this step.
(4) ADP-glucose <=> Amylose. Reaction R02421. No gene is listed for this step.
(5) Amylose <=> Starch (R02110, EC 2.4.1.18). Catalysed by 1,4-alpha-glucan branching enzyme: GLC3 (66073195).

[Ergothioneine biosynthesis, fungi, histidine => ergothioneine (module M01061, complete in this genome)]
(1) L-Histidine <=> Hercynine. L-Histidine + 3 S-Adenosyl-L-methionine + H+ <=> Hercynine + 3 S-Adenosyl-L-homocysteine (R01169, EC 2.1.1.44). Catalysed by L-histidine Nalpha-methyltransferase / hercynylcysteine S-oxide synthase: E1B28_012164 (66081239).
(2) Hercynine <=> S-(Hercyn-2-yl)-L-cysteine S-oxide. Hercynine + L-Cysteine + Oxygen <=> S-(Hercyn-2-yl)-L-cysteine S-oxide + H2O (R11014, EC 1.21.3.10). Catalysed by L-histidine Nalpha-methyltransferase / hercynylcysteine S-oxide synthase: E1B28_012164.
(3) S-(Hercyn-2-yl)-L-cysteine S-oxide <=> Ergothioneine. S-(Hercyn-2-yl)-L-cysteine S-oxide + Reduced acceptor <=> Ergothioneine + Pyruvate + Ammonia + Acceptor (R11023, EC 4.4.1.36). Catalysed by hercynylcysteine S-oxide lyase: E1B28_006252 (66075328), E1B28_013754 (66082829).

[GDP-Man biosynthesis, Man => GDP-Man (module M01015, complete in this genome)]
(1) D-Mannose <=> D-Mannose 6-phosphate. ATP + D-Mannose <=> ADP + D-Mannose 6-phosphate (R01326, EC 2.7.1.1). Catalysed by hexokinase: E1B28_004041, E1B28_006363.
(2) D-Mannose 6-phosphate <=> D-Mannose 1-phosphate (R01818, EC 5.4.2.8). Catalysed by phosphomannomutase: PMM1 (66076502).
(3) D-Mannose 1-phosphate <=> GDP-mannose. GTP + D-Mannose 1-phosphate <=> Diphosphate + GDP-mannose (R00885, EC 2.7.7.13). Catalysed by mannose-1-phosphate guanylyltransferase: E1B28_010027 (66079103).

[Polyamine biosynthesis, arginine => ornithine => putrescine (module M00134, complete in this genome)]
(1) L-Arginine <=> L-Ornithine. L-Arginine + H2O <=> L-Ornithine + Urea (R00551, EC 3.5.3.1). Catalysed by arginase: E1B28_009112 (66078188).
(2) L-Ornithine <=> Putrescine. L-Ornithine <=> Putrescine + CO2 (R00670, EC 4.1.1.17). Catalysed by ornithine decarboxylase: E1B28_011790 (66080865).

[Sphingosine degradation (module M00100, complete in this genome)]
(1) Sphingosine <=> Sphingosine 1-phosphate. Sphingosine + ATP <=> Sphingosine 1-phosphate + ADP (R01926, EC 2.7.1.91). Catalysed by sphingosine kinase: E1B28_008854 (66077930).
(2) Sphingosine 1-phosphate <=> Ethanolamine phosphate. Sphingosine 1-phosphate <=> Ethanolamine phosphate + Hexadecenal (R06516, EC 4.1.2.27). Catalysed by sphinganine-1-phosphate aldolase: E1B28_000391 (66069467).

[Glycogen degradation, glycogen => glucose-6P (module M00855, complete in this genome)]
(1) Starch <=> D-Glucose 1-phosphate. Starch + Orthophosphate <=> Amylose + D-Glucose 1-phosphate (R02111, EC 2.4.1.1). Catalysed by glycogen phosphorylase: E1B28_003353 (66072429), E1B28_003368 (66072444); glycogen debranching enzyme: E1B28_007515 (66076591).
(2) D-Glucose 1-phosphate <=> D-Glucose 6-phosphate (R08639, EC 5.4.2.2). Catalysed by phosphoglucomutase: E1B28_007393.

[Lipoic acid biosynthesis, eukaryotes, octanoyl-ACP => dihydrolipoyl-H (module M00882, complete in this genome)]
(1) Octanoyl-[acp] <=> [Glycine cleavage system H]-N6-octanoyl-L-lysine. Octanoyl-[acp] + Glycine cleavage system H <=> [Glycine cleavage system H]-N6-octanoyl-L-lysine + Acyl-carrier protein (R12428, EC 2.3.1.181). Catalysed by lipoyl(octanoyl) transferase 2: E1B28_001387 (66070463).
(2) [Glycine cleavage system H]-N6-octanoyl-L-lysine <=> Dihydrolipoylprotein. [Glycine cleavage system H]-N6-octanoyl-L-lysine + [Fe-S] cluster scaffold protein carrying a [4Fe-4S]2+ cluster + 2 S-Adenosyl-L-methionine + 2 Reduced [2Fe-2S] ferredoxin + 8 H+ <=> Dihydrolipoylprotein + [Fe-S] cluster scaffold protein + 2 Hydrogen sulfide + 4 Fe2+ + 2 L-Methionine + 2 5'-Deoxyadenosine + 2 Oxidized [2Fe-2S] ferredoxin (R12424, EC 2.8.1.8). Catalysed by lipoyl synthase: E1B28_001193 (66070269).

[GDP-L-Fuc biosynthesis, GDP-Man => GDP-L-Fuc (module M01016, complete in this genome)]
(1) GDP-mannose <=> GDP-4-dehydro-6-deoxy-D-mannose. GDP-mannose <=> GDP-4-dehydro-6-deoxy-D-mannose + H2O (R00888, EC 4.2.1.47). Catalysed by GDPmannose 4,6-dehydratase: E1B28_006383 (66075459).
(2) GDP-4-dehydro-6-deoxy-D-mannose <=> GDP-L-fucose. GDP-L-fucose + NADP+ <=> GDP-4-dehydro-6-deoxy-D-mannose + NADPH + H+ (R05692, EC 1.1.1.271). Catalysed by GDP-L-fucose synthase: E1B28_006390 (66075466).

[beta-Oxidation (module M00087, partly present)]
(1) Palmitoyl-CoA <=> trans-Hexadec-2-enoyl-CoA. Palmitoyl-CoA + FAD <=> trans-Hexadec-2-enoyl-CoA + FADH2 (R01279, EC 1.3.3.6, 1.3.8.7). Catalysed by acyl-CoA oxidase: E1B28_012162; acyl-CoA dehydrogenase: E1B28_004631.
(2) trans-Hexadec-2-enoyl-CoA <=> (S)-3-Hydroxyhexadecanoyl-CoA. (S)-3-Hydroxyhexadecanoyl-CoA <=> trans-Hexadec-2-enoyl-CoA + H2O (R04738, EC 4.2.1.17). Catalysed by enoyl-CoA hydratase: E1B28_010001.
(3) (S)-3-Hydroxyhexadecanoyl-CoA <=> 3-Oxopalmitoyl-CoA. Reaction R04737. No gene is listed for this step.
(4) 3-Oxopalmitoyl-CoA <=> Tetradecanoyl-CoA + Acetyl-CoA. Tetradecanoyl-CoA + Acetyl-CoA <=> CoA + 3-Oxopalmitoyl-CoA (R03991, EC 2.3.1.16). Catalysed by acetyl-CoA acyltransferase 1: E1B28_000916 (66069992), E1B28_001110 (66070186), E1B28_006915 (66075991).
(5) Tetradecanoyl-CoA <=> trans-Tetradec-2-enoyl-CoA. Tetradecanoyl-CoA + FAD <=> trans-Tetradec-2-enoyl-CoA + FADH2 (R03990, EC 1.3.3.6, 1.3.8.7). Catalysed by acyl-CoA oxidase: E1B28_012162; acyl-CoA dehydrogenase: E1B28_004631.
(6) trans-Tetradec-2-enoyl-CoA <=> (S)-3-Hydroxytetradecanoyl-CoA. (S)-3-Hydroxytetradecanoyl-CoA <=> trans-Tetradec-2-enoyl-CoA + H2O (R04740, EC 4.2.1.17). Catalysed by enoyl-CoA hydratase: E1B28_010001.
(7) (S)-3-Hydroxytetradecanoyl-CoA <=> 3-Oxotetradecanoyl-CoA. Reaction R04739. No gene is listed for this step.
(8) 3-Oxotetradecanoyl-CoA <=> Lauroyl-CoA + Acetyl-CoA. Lauroyl-CoA + Acetyl-CoA <=> CoA + 3-Oxotetradecanoyl-CoA (R03858, EC 2.3.1.16). Catalysed by acetyl-CoA acyltransferase 1: E1B28_000916, E1B28_001110, E1B28_006915.
(9) Lauroyl-CoA <=> 2-trans-Dodecenoyl-CoA. Lauroyl-CoA + FAD <=> 2-trans-Dodecenoyl-CoA + FADH2 (R03857, EC 1.3.3.6, 1.3.8.7). Catalysed by acyl-CoA oxidase: E1B28_012162; acyl-CoA dehydrogenase: E1B28_004631.
(10) 2-trans-Dodecenoyl-CoA <=> (S)-3-Hydroxydodecanoyl-CoA. (S)-3-Hydroxydodecanoyl-CoA <=> 2-trans-Dodecenoyl-CoA + H2O (R04170, EC 4.2.1.17). Catalysed by enoyl-CoA hydratase: E1B28_010001.
(11) (S)-3-Hydroxydodecanoyl-CoA <=> 3-Oxododecanoyl-CoA. Reaction R04741. No gene is listed for this step.
(12) 3-Oxododecanoyl-CoA <=> Decanoyl-CoA + Acetyl-CoA. Decanoyl-CoA + Acetyl-CoA <=> CoA + 3-Oxododecanoyl-CoA (R04742, EC 2.3.1.16). Catalysed by acetyl-CoA acyltransferase 1: E1B28_000916, E1B28_001110, E1B28_006915.
(13) Decanoyl-CoA <=> trans-Dec-2-enoyl-CoA. Decanoyl-CoA + FAD <=> trans-Dec-2-enoyl-CoA + FADH2 (R04754, EC 1.3.3.6, 1.3.8.7). Catalysed by acyl-CoA oxidase: E1B28_012162; acyl-CoA dehydrogenase: E1B28_004631.
(14) trans-Dec-2-enoyl-CoA <=> (S)-Hydroxydecanoyl-CoA. (S)-Hydroxydecanoyl-CoA <=> trans-Dec-2-enoyl-CoA + H2O (R04744, EC 4.2.1.17). Catalysed by enoyl-CoA hydratase: E1B28_010001.
(15) (S)-Hydroxydecanoyl-CoA <=> 3-Oxodecanoyl-CoA. Reaction R04743. No gene is listed for this step.
(16) 3-Oxodecanoyl-CoA <=> Octanoyl-CoA + Acetyl-CoA. Octanoyl-CoA + Acetyl-CoA <=> CoA + 3-Oxodecanoyl-CoA (R03778, EC 2.3.1.16). Catalysed by acetyl-CoA acyltransferase 1: E1B28_000916, E1B28_001110, E1B28_006915.
(17) Octanoyl-CoA <=> trans-Oct-2-enoyl-CoA. Octanoyl-CoA + FAD <=> trans-Oct-2-enoyl-CoA + FADH2 (R03777, EC 1.3.3.6, 1.3.8.7). Catalysed by acyl-CoA oxidase: E1B28_012162; acyl-CoA dehydrogenase: E1B28_004631.
(18) trans-Oct-2-enoyl-CoA <=> (S)-3-Hydroxyoctanoyl-CoA. (S)-3-Hydroxyoctanoyl-CoA <=> trans-Oct-2-enoyl-CoA + H2O (R04746, EC 4.2.1.17). Catalysed by enoyl-CoA hydratase: E1B28_010001.
(19) (S)-3-Hydroxyoctanoyl-CoA <=> 3-Oxooctanoyl-CoA. Reaction R04745. No gene is listed for this step.
(20) 3-Oxooctanoyl-CoA <=> Hexanoyl-CoA + Acetyl-CoA. Hexanoyl-CoA + Acetyl-CoA <=> CoA + 3-Oxooctanoyl-CoA (R04747, EC 2.3.1.16). Catalysed by acetyl-CoA acyltransferase 1: E1B28_000916, E1B28_001110, E1B28_006915.
(21) Hexanoyl-CoA <=> trans-Hex-2-enoyl-CoA. Hexanoyl-CoA + FAD <=> trans-Hex-2-enoyl-CoA + FADH2 (R04751, EC 1.3.3.6, 1.3.8.5, 1.3.8.7). Catalysed by acyl-CoA oxidase: E1B28_012162; acyl-CoA dehydrogenase: E1B28_004631; short-chain 2-methylacyl-CoA dehydrogenase: E1B28_003925 (66073001).
(22) trans-Hex-2-enoyl-CoA <=> (S)-Hydroxyhexanoyl-CoA. (S)-Hydroxyhexanoyl-CoA <=> trans-Hex-2-enoyl-CoA + H2O (R04749, EC 4.2.1.17). Catalysed by enoyl-CoA hydratase: E1B28_010001.
(23) (S)-Hydroxyhexanoyl-CoA <=> 3-Oxohexanoyl-CoA. Reaction R04748. No gene is listed for this step.
(24) 3-Oxohexanoyl-CoA <=> Butanoyl-CoA + Acetyl-CoA. Acetyl-CoA + Butanoyl-CoA <=> CoA + 3-Oxohexanoyl-CoA (R01177, EC 2.3.1.16, 2.3.1.9). Catalysed by acetyl-CoA C-acetyltransferase: E1B28_004437 (66073513); acetyl-CoA acyltransferase 1: E1B28_000916, E1B28_001110, E1B28_006915.
(25) Butanoyl-CoA <=> Crotonoyl-CoA. Butanoyl-CoA + FAD <=> FADH2 + Crotonoyl-CoA (R01175, EC 1.3.3.6, 1.3.8.7). Catalysed by acyl-CoA oxidase: E1B28_012162; acyl-CoA dehydrogenase: E1B28_004631; short-chain 2-methylacyl-CoA dehydrogenase: E1B28_003925.
(26) Crotonoyl-CoA <=> (S)-3-Hydroxybutanoyl-CoA. (S)-3-Hydroxybutanoyl-CoA <=> Crotonoyl-CoA + H2O (R03026, EC 4.2.1.17). Catalysed by enoyl-CoA hydratase: E1B28_010001.
(27) (S)-3-Hydroxybutanoyl-CoA <=> Acetoacetyl-CoA. Reaction R01975. No gene is listed for this step.
(28) Acetoacetyl-CoA <=> Acetyl-CoA. 2 Acetyl-CoA <=> CoA + Acetoacetyl-CoA (R00238, EC 2.3.1.16, 2.3.1.9). Catalysed by acetyl-CoA C-acetyltransferase: E1B28_004437; acetyl-CoA acyltransferase 1: E1B28_000916, E1B28_001110, E1B28_006915.

[N-glycan precursor biosynthesis (module M00055, partly present)]
(1) Dolichyl phosphate <=> N-Acetyl-D-glucosaminyldiphosphodolichol. UDP-N-acetyl-alpha-D-glucosamine + Dolichyl phosphate <=> UMP + N-Acetyl-D-glucosaminyldiphosphodolichol (R05969, EC 2.7.8.15). Catalysed by UDP-N-acetylglucosamine--dolichyl-phosphate N-acetylglucosaminephosphotransferase: E1B28_012537 (66081612).
(2) N-Acetyl-D-glucosaminyldiphosphodolichol <=> N,N'-Chitobiosyldiphosphodolichol. UDP-N-acetyl-D-glucosamine + N-Acetyl-D-glucosaminyldiphosphodolichol <=> UDP + N,N'-Chitobiosyldiphosphodolichol (R05970, EC 2.4.1.141). Catalysed by beta-1,4-N-acetylglucosaminyltransferase: E1B28_001567 (66070643).
(3) N,N'-Chitobiosyldiphosphodolichol <=> (GlcNAc)2 (Man)1 (PP-Dol)1. GDP-D-mannose + N,N'-Chitobiosyldiphosphodolichol <=> GDP + G00003 (R05972, EC 2.4.1.142). Catalysed by beta-1,4-mannosyltransferase: E1B28_009832 (66078908).
(4) (GlcNAc)2 (Man)1 (PP-Dol)1 <=> (GlcNAc)2 (Man)2 (PP-Dol)1. GDP-D-mannose + G00003 <=> GDP + G00004 (R05973, EC 2.4.1.132). Catalysed by alpha-1,3/alpha-1,6-mannosyltransferase: E1B28_007837 (66076913).
(5) (GlcNAc)2 (Man)2 (PP-Dol)1 <=> (GlcNAc)2 (Man)3 (PP-Dol)1. GDP-D-mannose + G00004 <=> GDP + G00005 (R06238, EC 2.4.1.257). Catalysed by alpha-1,3/alpha-1,6-mannosyltransferase: E1B28_007837.
(6) (GlcNAc)2 (Man)3 (PP-Dol)1 <=> (GlcNAc)2 (Man)4 (PP-Dol)1. G00005 + GDP-D-mannose <=> G10526 + GDP (R06127, EC 2.4.1.131). Catalysed by alpha-1,2-mannosyltransferase: E1B28_012192 (66081267), E1B28_012813 (66081888).
(7) (GlcNAc)2 (Man)4 (PP-Dol)1 <=> (GlcNAc)2 (Man)5 (PP-Dol)1. G10526 + GDP-D-mannose <=> G00006 + GDP (R06128, EC 2.4.1.131). Catalysed by alpha-1,2-mannosyltransferase: E1B28_012192, E1B28_012813.
(8) (GlcNAc)2 (Man)5 (PP-Dol)1 <=> (GlcNAc)2 (Man)6 (PP-Dol)1. Dolichyl phosphate D-mannose + G00006 <=> Dolichyl phosphate + G10595 (R06258, EC 2.4.1.258). Catalysed by alpha-1,3-mannosyltransferase: E1B28_008725 (66077801).
(9) (GlcNAc)2 (Man)6 (PP-Dol)1 <=> (GlcNAc)2 (Man)7 (PP-Dol)1. Dolichyl phosphate D-mannose + G10595 <=> Dolichyl phosphate + G10596 (R06259, EC 2.4.1.259). Catalysed by alpha-1,2-mannosyltransferase: E1B28_001471 (66070547).
(10) (GlcNAc)2 (Man)7 (PP-Dol)1 <=> (GlcNAc)2 (Man)8 (PP-Dol)1. Dolichyl phosphate D-mannose + G10596 <=> Dolichyl phosphate + G10597 (R06260, EC 2.4.1.260). Catalysed by alpha-1,6-mannosyltransferase: E1B28_010872 (66079947).
(11) (GlcNAc)2 (Man)8 (PP-Dol)1 <=> (GlcNAc)2 (Man)9 (PP-Dol)1. Dolichyl phosphate D-mannose + G10597 <=> Dolichyl phosphate + G00007 (R06261, EC 2.4.1.261). Catalysed by alpha-1,2-mannosyltransferase: E1B28_001471.
(12) From the substrate of step 1: Dolichyl phosphate <=> Dolichyl beta-D-glucosyl phosphate. UDP-glucose + Dolichyl phosphate <=> UDP + Dolichyl beta-D-glucosyl phosphate (R01005, EC 2.4.1.117). Catalysed by dolichyl-phosphate beta-glucosyltransferase: E1B28_007765 (66076841).
(13) Dolichyl beta-D-glucosyl phosphate + (GlcNAc)2 (Man)9 (PP-Dol)1 <=> (Glc)1 (GlcNAc)2 (Man)9 (PP-Dol)1. Dolichyl D-glucosyl phosphate + G00007 <=> Dolichyl phosphate + G10598 (R06262, EC 2.4.1.267). Catalysed by alpha-1,3-glucosyltransferase: E1B28_012381 (66081456).
(14) (Glc)1 (GlcNAc)2 (Man)9 (PP-Dol)1 <=> (Glc)2 (GlcNAc)2 (Man)9 (PP-Dol)1. Dolichyl D-glucosyl phosphate + G10598 <=> Dolichyl phosphate + G10599 (R06263, EC 2.4.1.265). Catalysed by alpha-1,3-glucosyltransferase: E1B28_004462 (66073538).
(15) (Glc)2 (GlcNAc)2 (Man)9 (PP-Dol)1 <=> (Glc)3 (GlcNAc)2 (Man)9 (PP-Dol)1. Dolichyl D-glucosyl phosphate + G10599 <=> Dolichyl phosphate + G00008 (R06264, EC 2.4.1.256). Catalysed by alpha-1,2-glucosyltransferase: E1B28_000830 (66069906).

[Tetrahydrofolate biosynthesis, GTP => THF (module M00126, partly present)]
(1) GTP <=> Formamidopyrimidine nucleoside triphosphate. GTP + H2O <=> Formamidopyrimidine nucleoside triphosphate (R00428, EC 3.5.4.16). Catalysed by GTP cyclohydrolase IA: E1B28_004612 (66073688).
(2) Formamidopyrimidine nucleoside triphosphate <=> 2,5-Diaminopyrimidine nucleoside triphosphate. Formamidopyrimidine nucleoside triphosphate + H2O <=> 2,5-Diaminopyrimidine nucleoside triphosphate + Formate (R05046, EC 3.5.4.16). Catalysed by GTP cyclohydrolase IA: E1B28_004612.
(3) 2,5-Diaminopyrimidine nucleoside triphosphate <=> 2,5-Diamino-6-(5'-triphosphoryl-3',4'-trihydroxy-2'-oxopentyl)-amino-4-oxopyrimidine (R05048, EC 3.5.4.16). Catalysed by GTP cyclohydrolase IA: E1B28_004612.
(4) 2,5-Diamino-6-(5'-triphosphoryl-3',4'-trihydroxy-2'-oxopentyl)-amino-4-oxopyrimidine <=> 7,8-Dihydroneopterin 3'-triphosphate. 7,8-Dihydroneopterin 3'-triphosphate + H2O <=> 2,5-Diamino-6-(5'-triphosphoryl-3',4'-trihydroxy-2'-oxopentyl)-amino-4-oxopyrimidine (R04639, EC 3.5.4.16). Catalysed by GTP cyclohydrolase IA: E1B28_004612.
(5) 7,8-Dihydroneopterin 3'-triphosphate <=> Dihydroneopterin phosphate. Reaction R04638. No gene is listed for this step.
(6) Dihydroneopterin phosphate <=> 7,8-Dihydroneopterin. Reaction R04621. No gene is listed for this step.
  Alternative to steps 5-6: 7,8-Dihydroneopterin 3'-triphosphate <=> 7,8-Dihydroneopterin. 7,8-Dihydroneopterin 3'-triphosphate + 3 H2O <=> 7,8-Dihydroneopterin + 3 Orthophosphate (R04620, EC 3.1.3.1). Catalysed by alkaline phosphatase D: E1B28_002650 (66071726).
(7) 7,8-Dihydroneopterin <=> 6-(Hydroxymethyl)-7,8-dihydropterin. 7,8-Dihydroneopterin <=> Glycolaldehyde + 6-(Hydroxymethyl)-7,8-dihydropterin (R03504, EC 4.1.2.25). Catalysed by dihydroneopterin aldolase / 2-amino-4-hydroxy-6-hydroxymethyldihydropteridine diphosphokinase / dihydropteroate synthase: E1B28_006493 (66075569).
(8) 6-(Hydroxymethyl)-7,8-dihydropterin <=> 6-Hydroxymethyl-7,8-dihydropterin diphosphate. ATP + 6-(Hydroxymethyl)-7,8-dihydropterin <=> AMP + 6-Hydroxymethyl-7,8-dihydropterin diphosphate (R03503, EC 2.7.6.3). Catalysed by dihydroneopterin aldolase / 2-amino-4-hydroxy-6-hydroxymethyldihydropteridine diphosphokinase / dihydropteroate synthase: E1B28_006493.
(9) From the product of step 7: 6-(Hydroxymethyl)-7,8-dihydropterin <=> Dihydropteroate. 6-(Hydroxymethyl)-7,8-dihydropterin + 4-Aminobenzoate <=> Dihydropteroate + H2O (R03066, EC 2.5.1.15). Catalysed by dihydroneopterin aldolase / 2-amino-4-hydroxy-6-hydroxymethyldihydropteridine diphosphokinase / dihydropteroate synthase: E1B28_006493.
